SRR9275015.asm1 (Gibbons-Lab/2021_microbiome_course_data): Cofactor and Prosthetic Group Metabolism
Organism: an organism or community that the file does not name
18 reactions and 15 genes.
The model file names no subsystems; reactions are grouped by the subsystem or pathway that their identifiers have in BiGG, VMH, KEGG or MetaCyc, so a group may be only a fragment of its pathway.

1. 4-(cytidine 5'-diphospho)-2-C-methyl-D-erythritol kinase
   4-(cytidine 5'-diphospho)-2-C-methyl-D-erythritol + ATP => 2-phospho-4-(cytidine 5'-diphospho)-2-C-methyl-D-erythritol + ADP + H+  (cytosol)
   Genes: k141_66_18

2. Dephospho-CoA kinase
   ATP + Dephospho-CoA => ADP + CoA + H+  (cytosol)
   Genes: k141_59_15

3. GTP cyclohydrolase II
   GTP + 3 H2O => 2 5 Diamino 6 hydroxy 4 5 phosphoribosylamino pyrimidine + Formate + 2 H+ + Diphosphate  (cytosol)

4. ATP:GTP 3'-diphosphotransferase, EC 2.7.6.5
   ATP + GTP => AMP + Guanosine 3'-diphosphate 5'-triphosphate + H+  (cytosol)
   Genes: k141_52_2 or k141_52_36
   Rhea 22088, 22089; KEGG R00429; MetaNetX MNXR100457

5. Hydroxymethylpyrimidine kinase (ATP)
   4-Amino-5-hydroxymethyl-2-methylpyrimidine + ATP => 4-Amino-2-methyl-5-phosphomethylpyrimidine + ADP + H+  (cytosol)
   Genes: k141_62_16

6. Lipoate-ATP adenylate transferase
   ATP + H+ + Lipoate => Lipoyl-AMP + Diphosphate  (cytosol)
   Genes: k141_41_11

7. NAD kinase
   ATP + NAD+ => ADP + NADP+ + H+  (cytosol)
   Genes: k141_59_65

8. Pyridoxal kinase
   ATP + Pyridoxal => ADP + Pyridoxal 5'-phosphate + H+  (cytosol)
   Genes: k141_62_16

9. Riboflavin kinase
   ATP + Riboflavin C17H20N4O6 => ADP + FMN C17H19N4O9P + H+  (cytosol)
   Genes: k141_9_11

10. FMN adenylyltransferase
   ATP + FMN C17H19N4O9P + H+ => FAD + Diphosphate  (cytosol)
   Genes: k141_9_11

11. Riboflavin synthase
   4-(1-D-Ribitylamino)-5-aminouracil + 3,4-dihydroxy-2-butanone 4-phosphate => 6,7-Dimethyl-8-(1-D-ribityl)lumazine + 2 H2O + Phosphate  (cytosol)

12. Staphyloferrin A Mediated Iron Acquisition
   Fe2+ + Staphyloferrin A <=> Iron bound extracellular staphyloferrin A  (extracellular space)
   Genes: k141_59_20

13. Staphyloferrin B Mediated Iron Acquisition
   Fe2+ + Staphyloferrin B <=> Iron bound extracellular staphyloferrin B  (extracellular space)
   Genes: k141_59_20

14. Hydrogen peroxide reductase (thioredoxin), EC 1.11.1.15, 1.11.1.16
   Hydrogen peroxide + Reduced thioredoxin => 2 H2O + Oxidized thioredoxin  (cytosol)
   Genes: k141_41_3 or k141_64_6 or k141_66_56 or (k141_41_3 and k141_66_56)
   MetaNetX MNXR104815

15. Thiazole phosphate synthesis
   ATP + L-Cysteine + 1-deoxy-D-xylulose 5-phosphate + L-Tyrosine => 4-Hydroxy-benzyl alcohol + 4-Methyl-5-(2-phosphoethyl)-thiazole + L-Alanine + AMP + CO2 + H2O + Diphosphate + H+  (cytosol)
   Genes: k141_52_64

16. Glycine-cleavage complex
   GcvH N6-(lipoyl)lysine + Glycine + H+ => CO2 + S-Aminomethyldihydrolipoylprotein (gcvH)  (cytosol)
   Genes: k141_41_7

17. Glycine cleavage complex
   S-Aminomethyldihydrolipoylprotein (gcvH) + 5,6,7,8-Tetrahydrofolate => Dihydrolipolprotein (gcvH) + 5,10-Methylenetetrahydrofolate + Ammonium  (cytosol)
   Genes: k141_41_7

18. Glycine-cleavage complex
   Dihydrolipolprotein (gcvH) + NAD+ <=> GcvH N6-(lipoyl)lysine + H+ + NADH  (cytosol)
   Genes: k141_41_7 and k141_59_97